KBase model GCF_000016165.1: genome-scale metabolic model of Desulforamulus reducens MI-1

The model has 1002 reactions, 949 metabolites and 718 genes. Metabolites by compartment: cytosol 857, extracellular space 92.
The model file names no subsystems; reactions are grouped by the subsystem or pathway that their identifiers have in BiGG, VMH, KEGG or MetaCyc, so a group may be only a fragment of its pathway.

Subsystems (reactions, genes):
- Reactions with no subsystem: 216, 163
- Exchange and demand reactions: 94, 0
- Transport: 65, 57
- Glycerophospholipid metabolism: 55, 13
- Pyrimidine metabolism: 39, 32
- Purine metabolism: 36, 36
- Porphyrin and chlorophyll metabolism: 34, 25
- Fatty acid biosynthesis: 20, 9
- Phenylalanine, tyrosine and tryptophan biosynthesis: 19, 22
- Transport, Inner Membrane: 19, 43
- Fatty acid elongation: 17, 8
- Arginine and proline metabolism: 17, 15
- Glycine, serine and threonine metabolism: 17, 29
- Terpenoid backbone biosynthesis: 14, 13
- Glycolysis / Gluconeogenesis: 14, 25
- Folate biosynthesis: 13, 6
- Oxidative Phosphorylation: 12, 17
- Alanine, aspartate and glutamate metabolism: 12, 18
- Ubiquinone and other terpenoid-quinone biosynthesis: 12, 4
- Pantothenate and CoA biosynthesis: 11, 11
- Cysteine and methionine metabolism: 10, 15
- Histidine metabolism: 10, 10
- Pentose phosphate pathway: 10, 9
- Riboflavin metabolism: 9, 6
- Amino sugar and nucleotide sugar metabolism: 9, 11
- Nicotinate and nicotinamide metabolism: 8, 8
- One carbon pool by folate: 8, 6
- Valine, leucine and isoleucine biosynthesis: 8, 7
- Valine, leucine and isoleucine degradation: 8, 9
- Peptidoglycan biosynthesis: 7, 7
- Fructose and mannose metabolism: 7, 10
- Citrate cycle (TCA cycle): 7, 7
- Thiamine metabolism: 7, 7
- Lysine biosynthesis: 7, 5
- Glyoxylate and dicarboxylate metabolism: 6, 13
- Inorganic Ion Transport and Metabolism: 6, 18
- Nitrogen metabolism: 6, 6
- Cofactor and Prosthetic Group Biosynthesis: 5, 10
- Streptomycin biosynthesis: 5, 6
- Lysine degradation: 5, 9
- Methane metabolism: 5, 12
- Vitamin B6 metabolism: 5, 9
- Starch and sucrose metabolism: 5, 4
- Fatty Acid Degradation: 5, 11
- Pyruvate metabolism: 5, 12
- Phenylalanine metabolism: 4, 10
- Transport, extracellular: 4, 7
- Alternate Carbon Metabolism: 4, 2
- Sulfur metabolism: 3, 2
- Propanoate metabolism: 3, 6
- beta-Alanine metabolism: 3, 5
- D-Glutamine and D-glutamate metabolism: 3, 3
- glycerol-3-phosphate to cytochrome bo oxidase electron transfer: 2, 2
- Transport, Vacuolar: 2, 1
- Carbon fixation in photosynthetic organisms: 2, 3
- Galactose metabolism: 2, 4
- superpathway of chorismate metabolism: 2, 1
- Citric Acid Cycle: 2, 3
- Tryptophan metabolism: 2, 3
- Glutathione metabolism: 2, 3
- adenosylcobalamin biosynthesis II (aerobic): 2, 1
- D-Alanine metabolism: 2, 1
- aerobic respiration I (cytochrome c): 2, 5
- Glycerolipid metabolism: 2, 6
- long-chain fatty acid activation: 2, 2
- Valine, leucine, and isoleucine metabolism: 2, 2
- Benzoate degradation: 1, 3
- (aminomethyl)phosphonate degradation: 1, 1
- Cysteine Metabolism: 1, 2
- Taurine and hypotaurine metabolism: 1, 1
- Purine and Pyrimidine Biosynthesis: 1, 2
- poly(ribitol phosphate) wall teichoic acid biosynthesis I (B. subtilis): 1, 1
- glycerol degradation I: 1, 1
- Teichoic acid biosynthesis: 1, 3
- superpathway of phospholipid biosynthesis I (bacteria): 1, 2
- Peptidoglycan Metabolism: 1, 3
- Aminobenzoate degradation: 1, 2
- Pentose and glucuronate interconversions: 1, 1
- Naphthalene degradation: 1, 1
- superoxide radicals degradation: 1, 2
- Oxidoreduction of electron transfer metabolites: 1, 13
- rubber biosynthesis: 1, 2
- Lipids: 1, 3
- ATP biosynthesis: 1, 6
- Butanoate metabolism: 1, 2
- ophiobolin F biosynthesis: 1, 3
- enterobacterial common antigen biosynthesis: 1, 1
- Quinone Biosynthesis: 1, 3
- Selenocompound metabolism: 1, 1
- pyruvate fermentation to hexanol (engineered): 1, 3
- pyruvate to cytochrome bo oxidase electron transfer: 1, 1
- Central Metabolism: 1, 8
- Carbon fixation pathways in prokaryotes: 1, 3
- Channel-type facilitator: 1, 4
- Styrene degradation: 1, 2
- Biosynthesis of siderophore group nonribosomal peptides: 1, 1
- Nucleotide Metabolism: 1, 1
- arsenic detoxification (mammals): 1, 4
- superpathway of histidine, purine, and pyrimidine biosynthesis: 1, 2
- Transport, Outer Membrane Porin: 1, 1
- sedoheptulose bisphosphate bypass: 1, 2
- Fatty acid activation: 1, 2
- L-carnitine degradation I: 1, 1
- Fatty acid synthesis: 1, 0
- Threonine and Lysine Metabolism: 1, 0
- L-lysine biosynthesis I: 1, 0
- L-leucine degradation I: 1, 0

Biomass reaction GramPositiveBiomass auto biomass: 41.2914 ATP + 0.00793966 NAD + 0.00793966 NADP + 0.00793966 CoA + 0.00793966 FAD + 0.00793966 Pyridoxal phosphate + 0.00793966 S-Adenosyl-L-methionine + 0.261005 L-Glutamate + 0.00793966 Heme + 0.00793966 Mn2+ + 0.409331 Glycine + 0.00793966 Zn2+ + 0.267561 L-Alanine + 0.0424026 GTP + 0.323695 L-Lysine + 0.148326 L-Aspartate + 0.00793966 GSH + 0.00793966 Sulfate + 0.193398 L-Arginine + 0.0261242 CTP + 0.261005 L-Glutamine + 0.216753 L-Serine + 0.00793966 TPP + 0.00793966 Cu2+ + 0.113498 L-Methionine + 0.0282247 UTP + 0.00793966 Ca2+ + 0.0544956 L-Tryptophan + 0.176189 L-Phenylalanine + 41.257 H+ + 0.11104 L-Tyrosine + 0.056954 L-Cysteine + 0.00793966 Tetrahydrofolate + 0.00793966 Cl- + 0.34746 L-Leucine + 0.0155072 dATP + 0.00793966 Putrescine + 0.0819482 L-Histidine + 0.161028 L-Proline + 0.148326 L-Asparagine + 0.00793966 Co2+ + 0.307716 L-Valine + 0.186842 L-Threonine + 0.00793966 Calomide + 0.00793966 10-Formyltetrahydrofolate + 0.00793966 K+ + 0.00793966 Riboflavin + 0.0113683 dGTP + 0.00793966 Mg + 0.00793966 Spermidine + 0.270429 L-Isoleucine + 0.00793966 5-Methyltetrahydrofolate + 0.0113683 dCTP + 0.0155072 TTP + 0.00793966 Siroheme + 0.00180606 Bactoprenyl diphosphate + 0.00793966 Fe2+ + 0.00793966 fe3 + 0.00180606 tcam + 0.00793966 ACP + 0.00793966 2-Demethylmenaquinone 8 + 0.00793966 Menaquinone 8 + 0.00858713 phosphatidylethanolamine dioctadecanoyl + 0.00858713 Phosphatidylglycerol dioctadecanoyl + 0.00793966 Ubiquinone-8 + 0.00180606 Peptidoglycan polymer (n subunits) + 0.00180606 glycerol teichoic acid (n=45), linked, unsubstituted + 0.00180606 glycerol teichoic acid (n=45), linked, D-ala substituted + 0.00180606 glycerol teichoic acid (n=45), linked, glucose substituted + 0.00858713 Diisoheptadecanoylphosphatidylethanolamine + 0.00858713 Dianteisoheptadecanoylphosphatidylethanolamine + 0.00858713 Diisoheptadecanoylphosphatidylglycerol + 0.00858713 Dianteisoheptadecanoylphosphatidylglycerol + 0.00180606 Stearoyllipoteichoic acid (n=24), linked, unsubstituted + 0.00180606 Isoheptadecanoyllipoteichoic acid (n=24), linked, unsubstituted + 0.00180606 Anteisoheptadecanoyllipoteichoic acid (n=24), linked, unsubstituted + 0.00180606 Stearoyllipoteichoic acid (n=24), linked, glucose substituted + 0.00180606 Isoheptadecanoyllipoteichoic acid (n=24), linked, glucose substituted + 0.00180606 Anteisoheptadecanoyllipoteichoic acid (n=24), linked, glucose substituted + 0.00180606 Stearoyllipoteichoic acid (n=24), linked, N-acetyl-D-glucosamine + 0.00180606 Isoheptadecanoyllipoteichoic acid (n=24), linked, N-acetyl-D-glucosamine + 0.00180606 Anteisoheptadecanoyllipoteichoic acid (n=24), linked, N-acetyl-D-glucosamine + 0.00180606 Stearoyllipoteichoic acid (n=24), linked, D-alanine substituted + 0.00180606 Isoheptadecanoyllipoteichoic acid (n=24), linked, D-alanine substituted + 0.00180606 Anteisoheptadecanoyllipoteichoic acid (n=24), linked, D-alanine substituted + 0.00858713 Stearoylcardiolipin (B. subtilis) + 0.00858713 Isoheptadecanoylcardiolipin (B. subtilis) + 0.00858713 Anteisoheptadecanoylcardiolipin (B. subtilis) + Protein biosynthesis + DNA replication + RNA transcription => 45.354 H2O + 41.257 ADP + 41.2491 Phosphate + 0.184897 PPi + 0.00793966 Dimethylbenzimidazole + 0.00793966 Cobinamide + Biomass + 0.00793966 apo-ACP + 0.00722423 Peptidoglycan polymer (n-1 subunits)